Pathway: Oxidative phosphorylation - Bacillus thuringiensis BMB171
KEGG pathway btb00190
Organism: Bacillus thuringiensis BMB171 (Prokaryotes > Bacteria > Bacilli > Bacillus)
The steps and any description are KEGG's general ones. This genome's genes are matched to them by orthology.
Class: Metabolism > Energy metabolism

## Reactions
  Ubiquinone + NADH + H+ => Ubiquinol + NAD+. Ubiquinone + NADH + H+ + 4 H+ <=> Ubiquinol + NAD+ + 4 H+ (R11945, EC 7.1.1.2). Catalysed by NADH-quinone oxidoreductase subunit A: nuoA (BMB171_C4900); NADH-quinone oxidoreductase subunit B: nuoB (BMB171_C4899).

## Other genes on the map
  BMB171_C4897: NADH dehydrogenase subunit

## Modules complete in this genome
  Cytochrome bc1 complex respiratory unit (M00151)
  Cytochrome c oxidase, prokaryotes (M00155)
  Cytochrome aa3-600 menaquinol oxidase (M00416)
  F-type ATPase, prokaryotes and chloroplasts (M00157)
